AGORA2 Streptococcus pneumoniae NorthCarolina6A 23: genome-scale metabolic model of Streptococcus pneumoniae NorthCarolina6A 23 (version 2.01)
AGORA2 reconstructs the metabolism of human-associated microbes: drafts from KBase/ModelSEED refined with the DEMETER pipeline (Heinken et al. 2023, PMID 36658342).

The model has 1105 reactions, 949 metabolites and 641 genes. Metabolites by compartment: cytosol 806, extracellular space 143.

Subsystems (reactions, genes):
- Exchange/demand reaction: 156, 110
- Transport, extracellular: 143, 123
- Glycerophospholipid metabolism: 123, 15
- Fatty acid synthesis: 92, 4
- Nucleotide interconversion: 53, 24
- Cell wall biosynthesis: 52, 21
- Glycolysis/gluconeogenesis: 30, 29
- Valine, leucine, and isoleucine metabolism: 22, 12
- Folate metabolism: 22, 17
- Pyrimidine synthesis: 22, 15
- Ubiquinone and other terpenoid-quinone biosynthesis: 21, 1
- Methionine and cysteine metabolism: 20, 22
- Starch and sucrose metabolism: 19, 7
- Peptide metabolism: 18, 2
- Pentose phosphate pathway: 18, 15
- Pyruvate metabolism: 15, 18
- Arginine and proline metabolism: 14, 10
- Aminosugar metabolism: 13, 17
- Vitamin B12 metabolism: 11, 1
- Purine synthesis: 11, 10
- Vitamin B2 metabolism: 11, 9
- Glycine, serine, alanine, and threonine metabolism: 11, 9
- Phenylalanine metabolism: 11, 12
- NAD metabolism: 11, 9
- Galactose metabolism: 10, 13
- CoA synthesis: 9, 8
- Alanine and aspartate metabolism: 9, 10
- Terpenoid backbone biosynthesis: 9, 1
- Thiamine metabolism: 9, 12
- Lysine metabolism: 8, 8
- Tryptophan metabolism: 8, 11
- Fructose and mannose metabolism: 8, 8
- Plant polysaccharide degradation: 8, 1
- Purine catabolism: 7, 6
- Heme synthesis: 7, 2
- Pyrimidine catabolism: 7, 7
- Pentose and glucuronate interconversions: 6, 4
- Glutamate metabolism: 6, 5
- Glutathione metabolism: 5, 3
- Drug metabolism: 5, 3
- Squalene and cholesterol synthesis: 5, 5
- Butanoate metabolism: 4, 6
- Nucleotide salvage pathway: 4, 4
- Reactions with no subsystem: 4, 6
- Urea cycle: 4, 2
- Vitamin B6 metabolism: 3, 5
- Tetrahydrobiopterin metabolism: 3, 2
- Cholesterol metabolism: 3, 2
- Hyaluronan metabolism: 3, 0
- Inositol phosphate metabolism: 3, 1
- Propanoate metabolism: 3, 4
- Tyrosine metabolism: 3, 4
- Fatty acid oxidation: 2, 4
- Citric acid cycle: 2, 0
- Nucleotide sugar metabolism: 2, 2
- tRNA Charging: 2, 1
- ROS detoxification: 2, 2
- Benzoate degradation: 1, 1
- Ascorbate and aldarate metabolism: 1, 1
- Biotin metabolism: 1, 3
- Miscellaneous: 1, 1
- Biosynthesis of siderophore group nonribosomal peptides: 1, 1
- Glyoxylate and dicarboxylate metabolism: 1, 1
- Oxidative phosphorylation: 1, 1
- Lipoate metabolism: 1, 1
- Lipopolysaccharide biosynthesis: 1, 1
- Others: 1, 2
- Sulfur metabolism: 1, 2
- Methane metabolism: 1, 0
- Unassigned: 1, 3